One subsystem of SRR9205979.asm1 (Gibbons-Lab/2021_microbiome_course_data), a genome-scale metabolic model of an organism or community that the file does not name: 16 reactions and 6 genes.
The model file names no subsystems; reactions are grouped by the subsystem or pathway that their identifiers have in BiGG, VMH, KEGG or MetaCyc, so a group may be only a fragment of its pathway.

1. Fatty acid  CoA ligase  tetradecenoate, EC 6.2.1.3
   ATP + Coenzyme A + Tetradecenoate (n-C14:1) → AMP + Diphosphate + Tetradecenoyl-CoA (n-C14:1CoA)  (cytosol)
   Genes: k141_32_59 or k141_51_41 or k141_55_180
   MetaNetX MNXR99148

2. Fatty acid  CoA ligase  hexanoate
   ATP + Coenzyme A + Hexanoate (n-C6:0) → AMP + Hexanoyl-CoA (n-C6:0CoA) + Diphosphate  (cytosol)
   Genes: k141_55_180

3. Malonyl-CoA Decarboxylase cytoplasmic, EC 4.1.1.9
   H+ + Malonyl CoA → Acetyl-CoA + CO2  (cytosol)
   Genes: k141_41_104
   Rhea 18781, 18782; KEGG R00233; MetaNetX MNXR101412

4. Fatty acid synthase  n C80   lumped reaction, EC 2.3.1.85
   Acetyl-CoA + 8 H+ + 3 Malonyl CoA + 6 Nicotinamide adenine dinucleotide phosphate - reduced → 3 CO2 + 4 Coenzyme A + 2 H2O + 6 Nicotinamide adenine dinucleotide phosphate + Octanoate (n-C8:0)  (cytosol)
   Genes: k141_44_57
   MetaNetX MNXR99416

5. Fatty acid synthase  n C100, EC 2.3.1.85
   3 H+ + Malonyl CoA + 2 Nicotinamide adenine dinucleotide phosphate - reduced + Octanoate (n-C8:0) → CO2 + Coenzyme A + Decanoate (n-C10:0) + H2O + 2 Nicotinamide adenine dinucleotide phosphate  (cytosol)
   Genes: k141_44_57
   MetaNetX MNXR99382

6. Fatty acid synthase  n C120, EC 2.3.1.85
   Decanoate (n-C10:0) + 3 H+ + Malonyl CoA + 2 Nicotinamide adenine dinucleotide phosphate - reduced → CO2 + Coenzyme A + Dodecanoate (n-C12:0) + H2O + 2 Nicotinamide adenine dinucleotide phosphate  (cytosol)
   Genes: k141_44_57
   MetaNetX MNXR99386

7. Fatty acid synthase  n C140, EC 2.3.1.85
   Dodecanoate (n-C12:0) + 3 H+ + Malonyl CoA + 2 Nicotinamide adenine dinucleotide phosphate - reduced → CO2 + Coenzyme A + H2O + 2 Nicotinamide adenine dinucleotide phosphate + Tetradecanoate (n-C14:0)  (cytosol)
   Genes: k141_44_57 or k141_51_418
   MetaNetX MNXR99390

8. Fatty acid synthase  n C160, EC 2.3.1.85
   3 H+ + Malonyl CoA + 2 Nicotinamide adenine dinucleotide phosphate - reduced + Tetradecanoate (n-C14:0) → CO2 + Coenzyme A + H2O + Hexadecanoate (n-C16:0) + 2 Nicotinamide adenine dinucleotide phosphate  (cytosol)
   Genes: k141_44_57
   MetaNetX MNXR99396

9. Fatty acid synthase  n C180, EC 2.3.1.85
   3 H+ + Hexadecanoate (n-C16:0) + Malonyl CoA + 2 Nicotinamide adenine dinucleotide phosphate - reduced → CO2 + Coenzyme A + H2O + 2 Nicotinamide adenine dinucleotide phosphate + Octadecanoate (n-C18:0)  (cytosol)
   Genes: k141_44_57
   MetaNetX MNXR99402

10. Fatty acid oxidation (octadecanoate)
   ATP + 9 Coenzyme A + 8 Flavin adenine dinucleotide oxidized + 8 H2O + 8 Nicotinamide adenine dinucleotide + Octadecanoate (n-C18:0) → 9 Acetyl-CoA + AMP + 8 Flavin adenine dinucleotide reduced + 8 H+ + 8 Nicotinamide adenine dinucleotide - reduced + Diphosphate  (cytosol)
   MetaNetX MNXR99259

11. Fatty acid synthase  n C181
   4 H+ + Hexadecanoate (n-C16:0) + Malonyl CoA + 3 Nicotinamide adenine dinucleotide phosphate - reduced + O2 → CO2 + Coenzyme A + 3 H2O + 3 Nicotinamide adenine dinucleotide phosphate + Octadecenoate (n-C18:1)  (cytosol)
   Genes: k141_44_57
   MetaNetX MNXR99406

12. Fatty acid synthase  n C161
   4 H+ + Malonyl CoA + 3 Nicotinamide adenine dinucleotide phosphate - reduced + O2 + Tetradecanoate (n-C14:0) → CO2 + Coenzyme A + 3 H2O + Hexadecenoate (n-C16:1) + 3 Nicotinamide adenine dinucleotide phosphate  (cytosol)
   Genes: k141_44_57
   MetaNetX MNXR99400

13. FAO11
   ATP + 8 Coenzyme A + 6 Flavin adenine dinucleotide oxidized + 7 H2O + Hexadecenoate (n-C16:1) + 7 Nicotinamide adenine dinucleotide → 8 Acetyl-CoA + AMP + 6 Flavin adenine dinucleotide reduced + 7 H+ + 7 Nicotinamide adenine dinucleotide - reduced + Diphosphate  (cytosol)
   MetaNetX MNXR99247

14. Long-Chain-Fatty-Acid Coenzyme A Ligase
   ATP + Coenzyme A + Dodecanoate (n-C12:0) → AMP + Dodecanoyl-CoA (n-C12:0CoA) + Diphosphate  (cytosol)
   Genes: k141_32_59 or k141_51_41 or k141_55_180

15. Fatty acid CoA thioesterase  pentanoate
   H2O + Pentanoyl-CoA → Coenzyme A + H+ + Pentanoate  (cytosol)

16. Fatty acid  CoA ligase  pentanoate
   ATP + Coenzyme A + Pentanoate → AMP + Diphosphate + Pentanoyl-CoA  (cytosol)
   Genes: k141_55_180

Subsystem: Fatty Acid Metabolism